A KEGG organism pathway
Organism: Aquimarina sp. AD1 (Prokaryotes > Bacteria > Bacteroidota > Aquimarina) (part 2 of 7)
Genes are placed on KEGG's reference pathway by orthology. The organism may not use every step.

[Reaction sequence 9]
Step 7: Glycerone phosphate + D-Glyceraldehyde 3-phosphate <=> D-Fructose 1,6-bisphosphate. D-Fructose 1,6-bisphosphate <=> Glycerone phosphate + D-Glyceraldehyde 3-phosphate (R01068, EC 4.1.2.13). Catalysed by fructose-bisphosphate aldolase, class II: D1815_21710.
Step 8: D-Fructose 1,6-bisphosphate <=> D-Fructose 6-phosphate. D-Fructose 1,6-bisphosphate + H2O <=> D-Fructose 6-phosphate + Orthophosphate (R00762, EC 3.1.3.11). Catalysed by fructose-1,6-bisphosphatase I: D1815_18350.

[Reaction sequence 10]
Step 1: Chorismate <=> Anthranilate. Chorismate + Ammonia <=> Anthranilate + Pyruvate + H2O (R00985, EC 4.1.3.27). Catalysed by anthranilate synthase component I: D1815_10880; anthranilate synthase component II: D1815_10885. Alternatively: Chorismate + L-Glutamine <=> Anthranilate + Pyruvate + L-Glutamate (R00986, EC 4.1.3.27). Catalysed by anthranilate synthase component I: D1815_10880; anthranilate synthase component II: D1815_10885.
Step 2: Anthranilate <=> N-(5-Phospho-D-ribosyl)anthranilate. N-(5-Phospho-D-ribosyl)anthranilate + Diphosphate <=> Anthranilate + 5-Phospho-alpha-D-ribose 1-diphosphate (R01073, EC 2.4.2.18). Catalysed by anthranilate phosphoribosyltransferase: trpD (D1815_10890).
Step 3: N-(5-Phospho-D-ribosyl)anthranilate <=> 1-(2-Carboxyphenylamino)-1-deoxy-D-ribulose 5-phosphate (R03509, EC 5.3.1.24). Catalysed by phosphoribosylanthranilate isomerase: D1815_10900.
Step 4: 1-(2-Carboxyphenylamino)-1-deoxy-D-ribulose 5-phosphate <=> Indoleglycerol phosphate. 1-(2-Carboxyphenylamino)-1-deoxy-D-ribulose 5-phosphate <=> Indoleglycerol phosphate + CO2 + H2O (R03508, EC 4.1.1.48). Catalysed by indole-3-glycerol phosphate synthase: trpC (D1815_10895).
Step 5: Indoleglycerol phosphate <=> L-Tryptophan. L-Serine + Indoleglycerol phosphate <=> L-Tryptophan + D-Glyceraldehyde 3-phosphate + H2O (R02722, EC 4.2.1.20). Catalysed by tryptophan synthase alpha chain: D1815_10910; tryptophan synthase beta chain: trpB (D1815_10905).

[Reaction sequence 11]
Step 1: Acetyl-CoA + Oxaloacetate <=> Citrate. Reaction R00351 (D1815_11625), as in step 1 of reaction sequence 2.
Step 2: Citrate <=> cis-Aconitate. Reaction R01325 (D1815_09875, D1815_09870), as in step 2 of reaction sequence 2.
Step 3: cis-Aconitate <=> Isocitrate. Reaction R01900 (D1815_09875, D1815_09870), as in step 2 of reaction sequence 2.
Step 4: Isocitrate <=> Glyoxylate. Isocitrate <=> Succinate + Glyoxylate (R00479, EC 4.1.3.1). Catalysed by isocitrate/methylisocitrate lyase: D1815_13450.
Step 5: Acetyl-CoA + Glyoxylate <=> (S)-Malate. (S)-Malate + CoA <=> Acetyl-CoA + H2O + Glyoxylate (R00472, EC 2.3.3.9). Catalysed by malate synthase: D1815_14090.
Step 6: (S)-Malate <=> Oxaloacetate. Reaction R00342 (mdh), as in step 10 of reaction sequence 2.

[Reaction sequence 12]
Step 1: L-Aspartate <=> 4-Phospho-L-aspartate. Reaction R00480 (D1815_09010, D1815_18360, D1815_06180, D1815_20560), as in step 1 of reaction sequence 7.
Step 2: 4-Phospho-L-aspartate <=> L-Aspartate 4-semialdehyde. Reaction R02291 (D1815_15805), as in step 2 of reaction sequence 7.
Step 3: L-Aspartate 4-semialdehyde <=> L-Homoserine. L-Homoserine + NAD+ <=> L-Aspartate 4-semialdehyde + NADH + H+ (R01773, EC 1.1.1.3). Catalysed by bifunctional aspartokinase / homoserine dehydrogenase 1: D1815_06180, D1815_20560. Alternatively: L-Homoserine + NADP+ <=> L-Aspartate 4-semialdehyde + NADPH + H+ (R01775, EC 1.1.1.3). Catalysed by bifunctional aspartokinase / homoserine dehydrogenase 1: D1815_06180, D1815_20560.
Step 4: L-Homoserine <=> O-Phospho-L-homoserine. ATP + L-Homoserine <=> ADP + O-Phospho-L-homoserine (R01771, EC 2.7.1.39). Catalysed by homoserine kinase: D1815_06185.
Step 5: O-Phospho-L-homoserine <=> L-Threonine. O-Phospho-L-homoserine + H2O <=> L-Threonine + Orthophosphate (R01466, EC 4.2.3.1). Catalysed by threonine synthase: D1815_06195.

[Reaction sequence 13 (genes listed for only part of it)]
Step 1: Geranylgeranyl diphosphate <=> Prephytoene diphosphate. 2 Geranylgeranyl diphosphate <=> Diphosphate + Prephytoene diphosphate (R02065, EC 2.5.1.32). Catalysed by 15-cis-phytoene synthase: D1815_09770, D1815_11070.
Step 2: Prephytoene diphosphate <=> 15-cis-Phytoene. Prephytoene diphosphate <=> Diphosphate + 15-cis-Phytoene (R04218, EC 2.5.1.32). Catalysed by 15-cis-phytoene synthase: D1815_09770, D1815_11070.
Step 3: 15-cis-Phytoene <=> 15,9'-dicis-Phytofluene. Reaction R09653. No gene is listed for this step.
Step 4: 15,9'-dicis-Phytofluene <=> 9,15,9'-tricis-zeta-Carotene. Reaction R09654. No gene is listed for this step.
Step 5: 9,15,9'-tricis-zeta-Carotene <=> 9,9'-dicis-zeta-Carotene. Reaction R09655. No gene is listed for this step.
Step 6: 9,9'-dicis-zeta-Carotene <=> 7,9,9'-tricis-Neurosporene. Reaction R09656. No gene is listed for this step.
Step 7: 7,9,9'-tricis-Neurosporene <=> 7,9,7',9'-tetracis-Lycopene. Reaction R09658. No gene is listed for this step.
Step 8: 7,9,7',9'-tetracis-Lycopene <=> Lycopene. Reaction R07512. No gene is listed for this step.
Step 9: From the product of step 2: 15-cis-Phytoene <=> all-trans-Phytofluene. 15-cis-Phytoene + Acceptor <=> all-trans-Phytofluene + Reduced acceptor (R09692, EC 1.3.99.28, 1.3.99.29, 1.3.99.31). Catalysed by phytoene desaturase: crtI (D1815_09765).
Step 10: all-trans-Phytofluene <=> all-trans-zeta-Carotene. all-trans-Phytofluene + Acceptor <=> all-trans-zeta-Carotene + Reduced acceptor (R04787, EC 1.3.99.28, 1.3.99.29, 1.3.99.31). Catalysed by phytoene desaturase: crtI.
Step 11: all-trans-zeta-Carotene <=> all-trans-Neurosporene. all-trans-zeta-Carotene + Reduced acceptor + Oxygen <=> all-trans-Neurosporene + 2 H2O + Acceptor (R04798, EC 1.3.99.26, 1.3.99.28, 1.3.99.31). Catalysed by phytoene desaturase: crtI.
Step 12: all-trans-Neurosporene <=> Lycopene. all-trans-Neurosporene + Reduced acceptor + Oxygen <=> Lycopene + Acceptor + 2 H2O (R04800, EC 1.3.99.26, 1.3.99.31). Catalysed by phytoene desaturase: crtI.

[Reaction sequence 14]
Step 1: IMP <=> Xanthosine 5'-phosphate. IMP + NAD+ + H2O <=> Xanthosine 5'-phosphate + NADH + H+ (R01130, EC 1.1.1.205). Catalysed by IMP dehydrogenase: D1815_09915.
Step 2: Xanthosine 5'-phosphate <=> GMP. ATP + Xanthosine 5'-phosphate + Ammonia <=> AMP + Diphosphate + GMP (R01230, EC 6.3.5.2). Catalysed by GMP synthase (glutamine-hydrolysing): D1815_10045. Alternatively: ATP + Xanthosine 5'-phosphate + L-Glutamine + H2O <=> AMP + Diphosphate + GMP + L-Glutamate (R01231, EC 6.3.5.2). Catalysed by GMP synthase (glutamine-hydrolysing): D1815_10045.
Step 3: GMP <=> GDP. ATP + GMP <=> ADP + GDP (R00332, EC 2.7.4.8). Catalysed by guanylate kinase: D1815_17300.
Step 4: GDP <=> GTP. ATP + GDP <=> ADP + GTP (R00330, EC 2.7.4.6). Catalysed by nucleoside-diphosphate kinase: D1815_09585.

[Reaction sequence 15]
Step 1: UMP <=> UDP. ATP + UMP <=> ADP + UDP (R00158, EC 2.7.4.22). Catalysed by uridylate kinase: D1815_19265.
Step 2: UDP <=> UTP. ATP + UDP <=> ADP + UTP (R00156, EC 2.7.4.6). Catalysed by nucleoside-diphosphate kinase: D1815_09585.
Step 3: UTP <=> CTP. ATP + UTP + Ammonia <=> ADP + Orthophosphate + CTP (R00571, EC 6.3.4.2). Catalysed by CTP synthase: D1815_23405. Alternatively: ATP + UTP + L-Glutamine + H2O <=> ADP + Orthophosphate + CTP + L-Glutamate (R00573, EC 6.3.4.2). Catalysed by CTP synthase: D1815_23405.
Step 4: CTP <=> CDP. ATP + CDP <=> ADP + CTP (R00570, EC 2.7.4.6). Catalysed by nucleoside-diphosphate kinase: D1815_09585.

[Reaction sequence 16]
Step 1: L-Valine <=> 3-Methyl-2-oxobutanoic acid. Reaction R01214 (D1815_07030, D1815_10570, D1815_13205), as in step 5 of reaction sequence 3.
Step 2: 3-Methyl-2-oxobutanoic acid <=> 2-Dehydropantoate. 5,10-Methylenetetrahydrofolate + 3-Methyl-2-oxobutanoic acid + H2O <=> Tetrahydrofolate + 2-Dehydropantoate (R01226, EC 2.1.2.11). Catalysed by 3-methyl-2-oxobutanoate hydroxymethyltransferase: panB (D1815_08380).
Step 3: 2-Dehydropantoate <=> (R)-Pantoate. (R)-Pantoate + NADP+ <=> 2-Dehydropantoate + NADPH + H+ (R02472, EC 1.1.1.169). Catalysed by 2-dehydropantoate 2-reductase: D1815_14855.
Step 4: New starting compound: L-Aspartate <=> beta-Alanine. L-Aspartate <=> beta-Alanine + CO2 (R00489, EC 4.1.1.11). Catalysed by aspartate 1-decarboxylase: D1815_15305.
Step 5: (R)-Pantoate + beta-Alanine <=> Pantothenate. ATP + (R)-Pantoate + beta-Alanine <=> AMP + Diphosphate + Pantothenate (R02473, EC 6.3.2.1). Catalysed by pantoate--beta-alanine ligase: D1815_15300.

[Reaction sequence 17]
Step 1: D-Fructose 6-phosphate + D-Glyceraldehyde 3-phosphate <=> D-Erythrose 4-phosphate + D-Xylulose 5-phosphate (R01067, EC 2.2.1.1). Catalysed by transketolase: D1815_09680, D1815_09685.
Step 2: D-Erythrose 4-phosphate + D-Fructose 6-phosphate <=> Sedoheptulose 7-phosphate + D-Glyceraldehyde 3-phosphate. Sedoheptulose 7-phosphate + D-Glyceraldehyde 3-phosphate <=> D-Erythrose 4-phosphate + D-Fructose 6-phosphate (R08575, EC 2.2.1.2). Catalysed by transaldolase: fsa (D1815_08595).
Step 3: Sedoheptulose 7-phosphate + D-Glyceraldehyde 3-phosphate <=> D-Ribose 5-phosphate + D-Xylulose 5-phosphate (R01641, EC 2.2.1.1). Catalysed by transketolase: D1815_09680, D1815_09685.
Step 4: D-Xylulose 5-phosphate <=> D-Ribulose 5-phosphate. D-Ribulose 5-phosphate <=> D-Xylulose 5-phosphate (R01529, EC 5.1.3.1). Catalysed by ribulose-phosphate 3-epimerase: D1815_21625.
Step 5: D-Ribulose 5-phosphate <=> D-Ribose 5-phosphate. D-Ribose 5-phosphate <=> D-Ribulose 5-phosphate (R01056, EC 5.3.1.6). Catalysed by ribose 5-phosphate isomerase B: rpiB (D1815_16630).

[Reaction sequence 18]
Step 1: Pantothenate <=> D-4'-Phosphopantothenate. ATP + Pantothenate <=> ADP + D-4'-Phosphopantothenate (R03018, EC 2.7.1.33). Catalysed by type III pantothenate kinase: D1815_14215.
Step 2: D-4'-Phosphopantothenate <=> (R)-4'-Phosphopantothenoyl-L-cysteine. CTP + D-4'-Phosphopantothenate + L-Cysteine <=> CMP + Diphosphate + (R)-4'-Phosphopantothenoyl-L-cysteine (R04231, EC 6.3.2.5). Catalysed by phosphopantothenoylcysteine decarboxylase / phosphopantothenate---cysteine ligase: coaBC (D1815_03145).
Step 3: (R)-4'-Phosphopantothenoyl-L-cysteine <=> Pantetheine 4'-phosphate. (R)-4'-Phosphopantothenoyl-L-cysteine <=> Pantetheine 4'-phosphate + CO2 (R03269, EC 4.1.1.36). Catalysed by phosphopantothenoylcysteine decarboxylase / phosphopantothenate---cysteine ligase: coaBC.
Step 4: Pantetheine 4'-phosphate <=> Dephospho-CoA. ATP + Pantetheine 4'-phosphate <=> Diphosphate + Dephospho-CoA (R03035, EC 2.7.7.3). Catalysed by pantetheine-phosphate adenylyltransferase: D1815_11015.
Step 5: Dephospho-CoA <=> CoA. ATP + Dephospho-CoA <=> ADP + CoA (R00130, EC 2.7.1.24). Catalysed by dephospho-CoA kinase: D1815_03175.

[Reaction sequence 19]
Step 1: Pimeloyl-[acyl-carrier protein] <=> 8-Amino-7-oxononanoate. Pimeloyl-[acyl-carrier protein] + L-Alanine <=> 8-Amino-7-oxononanoate + Acyl-carrier protein + CO2 (R10124, EC 2.3.1.47). Catalysed by 8-amino-7-oxononanoate synthase: D1815_15200.
Step 2: New starting compound: Pimeloyl-CoA <=> 8-Amino-7-oxononanoate. Pimeloyl-CoA + L-Alanine <=> 8-Amino-7-oxononanoate + CoA + CO2 (R03210, EC 2.3.1.47). Catalysed by 8-amino-7-oxononanoate synthase: D1815_15200.
Step 3: 8-Amino-7-oxononanoate <=> 7,8-Diaminononanoate. S-Adenosyl-L-methionine + 8-Amino-7-oxononanoate <=> S-Adenosyl-4-methylthio-2-oxobutanoate + 7,8-Diaminononanoate (R03231, EC 2.6.1.62). Catalysed by adenosylmethionine---8-amino-7-oxononanoate aminotransferase: bioA (D1815_15190).
Step 4: 7,8-Diaminononanoate <=> Dethiobiotin. ATP + 7,8-Diaminononanoate + CO2 <=> ADP + Orthophosphate + Dethiobiotin (R03182, EC 6.3.3.3). Catalysed by dethiobiotin synthetase: bioD (D1815_15195).
Step 5: Dethiobiotin <=> Biotin. Dethiobiotin + Sulfur donor + 2 S-Adenosyl-L-methionine + 2 e- + 2 H+ <=> Biotin + 2 L-Methionine + 2 5'-Deoxyadenosine (R01078, EC 2.8.1.6). Catalysed by biotin synthase: bioB (D1815_15155).

[Reaction sequence 20]
Step 1: Sulfate <=> Adenylyl sulfate. ATP + Sulfate <=> Diphosphate + Adenylyl sulfate (R00529, EC 2.7.7.4). Catalysed by sulfate adenylyltransferase subunit 1: D1815_20595; sulfate adenylyltransferase subunit 2: cysD (D1815_20590).
Step 2: Adenylyl sulfate <=> 3'-Phosphoadenylyl sulfate. ATP + Adenylyl sulfate <=> ADP + 3'-Phosphoadenylyl sulfate (R00509, EC 2.7.1.25). Catalysed by adenylylsulfate kinase: cysC (D1815_00920).
Step 3: 3'-Phosphoadenylyl sulfate <=> Sulfite. Thioredoxin + 3'-Phosphoadenylyl sulfate <=> Thioredoxin disulfide + Sulfite + Adenosine 3',5'-bisphosphate (R02021, EC 1.8.4.8). Catalysed by phosphoadenosine phosphosulfate reductase: D1815_20585.
Step 4: Sulfite <=> Hydrogen sulfide. Hydrogen sulfide + 3 NADP+ + 3 H2O <=> Sulfite + 3 NADPH + 3 H+ (R00858, EC 1.8.1.2). Catalysed by sulfite reductase (NADPH) flavoprotein alpha-component: D1815_23105. Alternatively: Hydrogen sulfide + 6 Oxidized ferredoxin + 3 H2O <=> Sulfite + 6 Reduced ferredoxin + 6 H+ (R00859, EC 1.8.7.1). Catalysed by sulfite reductase (ferredoxin): D1815_20600.

[Reaction sequence 21]
Step 1: GTP <=> (8S)-3',8-Cyclo-7,8-dihydroguanosine 5'-triphosphate. GTP + S-Adenosyl-L-methionine + Reduced acceptor <=> (8S)-3',8-Cyclo-7,8-dihydroguanosine 5'-triphosphate + 5'-Deoxyadenosine + L-Methionine + Acceptor (R09394, EC 4.1.99.22). Catalysed by GTP 3',8-cyclase: moaA (D1815_09075).
Step 2: (8S)-3',8-Cyclo-7,8-dihydroguanosine 5'-triphosphate <=> Precursor Z. (8S)-3',8-Cyclo-7,8-dihydroguanosine 5'-triphosphate + H2O <=> Precursor Z + Diphosphate (R11372, EC 4.6.1.17). Catalysed by cyclic pyranopterin monophosphate synthase: D1815_09070.
Step 3: Precursor Z <=> Molybdopterin. Precursor Z + 2 Thiocarboxy-[sulfur-carrier protein] <=> Molybdopterin + 2 Sulfur-carrier protein (R09395, EC 2.8.1.12). Catalysed by molybdopterin synthase catalytic subunit: D1815_09065.
Step 4: Molybdopterin <=> Adenylated molybdopterin. ATP + Molybdopterin <=> Diphosphate + Adenylated molybdopterin (R09726, EC 2.7.7.75). Catalysed by molybdopterin adenylyltransferase: D1815_21275.
Step 5: Adenylated molybdopterin <=> Molybdoenzyme molybdenum cofactor. Adenylated molybdopterin + Molybdate <=> Molybdoenzyme molybdenum cofactor + AMP + H2O (R09735, EC 2.10.1.1). Catalysed by molybdopterin molybdotransferase: D1815_09045.

[Reaction sequence 22]
Step 1: L-Methionine <=> S-Adenosyl-L-methionine. Orthophosphate + Diphosphate + S-Adenosyl-L-methionine <=> ATP + L-Methionine + H2O (R00177, EC 2.5.1.6). Catalysed by S-adenosylmethionine synthetase: D1815_20545.
Step 2: S-Adenosyl-L-methionine <=> S-Adenosyl-L-homocysteine. S-Adenosyl-L-methionine + DNA cytosine <=> S-Adenosyl-L-homocysteine + 5-Methylcytosine in DNA (R04858, EC 2.1.1.37). Catalysed by DNA (cytosine-5)-methyltransferase 1: D1815_05315.
Step 3: S-Adenosyl-L-homocysteine <=> L-Homocysteine. S-Adenosyl-L-homocysteine + H2O <=> Adenosine + L-Homocysteine (R00192, EC 3.13.2.1). Catalysed by adenosylhomocysteinase: D1815_15050.
Step 4: L-Serine + L-Homocysteine <=> L-Cystathionine. L-Serine + L-Homocysteine <=> L-Cystathionine + H2O (R01290, EC 4.2.1.22). Catalysed by cystathionine beta-synthase: D1815_03630, D1815_22525.

[Reaction sequence 23]
Step 1: IMP <=> N6-(1,2-Dicarboxyethyl)-AMP. GTP + IMP + L-Aspartate <=> GDP + Orthophosphate + N6-(1,2-Dicarboxyethyl)-AMP (R01135, EC 6.3.4.4). Catalysed by adenylosuccinate synthase: D1815_02755.
Step 2: N6-(1,2-Dicarboxyethyl)-AMP <=> AMP. N6-(1,2-Dicarboxyethyl)-AMP <=> Fumarate + AMP (R01083, EC 4.3.2.2). Catalysed by adenylosuccinate lyase: D1815_08685.
Step 3: AMP <=> ADP. ATP + AMP <=> 2 ADP (R00127, EC 2.7.4.3). Catalysed by adenylate kinase: D1815_02170, D1815_12070.
Step 4: ADP <=> ATP. ATP + NDP <=> ADP + Nucleoside triphosphate (R00331, EC 2.7.4.6). Catalysed by nucleoside-diphosphate kinase: D1815_09585.

[Reaction sequence 24 (genes listed for only part of it)]
Step 1: L-Histidine <=> Urocanate. L-Histidine <=> Urocanate + Ammonia (R01168, EC 4.3.1.3). Catalysed by histidine ammonia-lyase: hutH (D1815_06845), D1815_07555.
Step 2: Urocanate <=> 4-Imidazolone-5-propanoate. 4-Imidazolone-5-propanoate <=> Urocanate + H2O (R02914, EC 4.2.1.49). Catalysed by urocanate hydratase: D1815_06855.
Step 3: 4-Imidazolone-5-propanoate <=> N-Formimino-L-glutamate. 4-Imidazolone-5-propanoate + H2O <=> N-Formimino-L-glutamate (R02288, EC 3.5.2.7). Catalysed by imidazolonepropionase: hutI (D1815_06850).
Step 4: N-Formimino-L-glutamate <=> N-Formyl-L-glutamate. Reaction R02286. No gene is listed for this step.
Step 5: N-Formyl-L-glutamate <=> L-Glutamate. Reaction R00525. No gene is listed for this step.
  Alternative to steps 4-5: N-Formimino-L-glutamate <=> L-Glutamate. N-Formimino-L-glutamate + H2O <=> L-Glutamate + Formamide (R02285, EC 3.5.3.8). Catalysed by formiminoglutamase: hutG (D1815_06860).

[Reaction sequence 25]
Step 1: Pyruvate <=> (R)-2-Methylmalate. Acetyl-CoA + Pyruvate + H2O <=> (R)-2-Methylmalate + CoA (R07399, EC 2.3.3.21). Catalysed by (R)-citramalate synthase: D1815_13860.
Step 2: (R)-2-Methylmalate <=> 2-Methylmaleate. (R)-2-Methylmalate <=> 2-Methylmaleate + H2O (R03896, EC 4.2.1.35). Catalysed by 3-isopropylmalate/(R)-2-methylmalate dehydratase large subunit: leuC (D1815_08410), leuC (D1815_13850); 3-isopropylmalate/(R)-2-methylmalate dehydratase small subunit: leuD (D1815_08415), leuD (D1815_13855).
Step 3: 2-Methylmaleate <=> D-erythro-3-Methylmalate. 2-Methylmaleate + H2O <=> D-erythro-3-Methylmalate (R03898, EC 4.2.1.35). Catalysed by 3-isopropylmalate/(R)-2-methylmalate dehydratase large subunit: leuC; 3-isopropylmalate/(R)-2-methylmalate dehydratase small subunit: leuD.
Step 4: D-erythro-3-Methylmalate <=> 2-Oxobutanoate. 2-Oxobutanoate + CO2 + NADH + H+ <=> D-erythro-3-Methylmalate + NAD+ (R00994, EC 1.1.1.85). Catalysed by 3-isopropylmalate dehydrogenase: leuB (D1815_08420), leuB (D1815_13865).

[Reaction sequence 26]
Step 1: Glycine + Lipoylprotein <=> [Protein]-S8-aminomethyldihydrolipoyllysine + CO2 (R03425, EC 1.4.4.2). Catalysed by glycine cleavage system P protein (glycine dehydrogenase): gcvP (D1815_12155).
Step 2: [Protein]-S8-aminomethyldihydrolipoyllysine + Tetrahydrofolate <=> Dihydrolipoylprotein + 5,10-Methylenetetrahydrofolate + Ammonia (R04125, EC 2.1.2.10). Catalysed by glycine cleavage system T protein (aminomethyltransferase): gcvT (D1815_06425).
Step 3: Dihydrolipoylprotein <=> Lipoylprotein. Dihydrolipoylprotein + NAD+ <=> Lipoylprotein + NADH + H+ (R03815, EC 1.8.1.4). Catalysed by dihydrolipoyl dehydrogenase: lpdA.
Step 4: From the substrate of step 2: Glycine + Tetrahydrofolate <=> Ammonia + 5,10-Methylenetetrahydrofolate. Glycine + Tetrahydrofolate + NAD+ <=> 5,10-Methylenetetrahydrofolate + Ammonia + CO2 + NADH + H+ (R01221, EC 1.4.1.27). Catalysed by glycine cleavage system P protein (glycine dehydrogenase): gcvP; dihydrolipoyl dehydrogenase: lpdA; glycine cleavage system T protein (aminomethyltransferase): gcvT; glycine cleavage system H protein: gcvH (D1815_19460).

[Reaction sequence 27]
Step 1: D-Galactose <=> alpha-D-Galactose (R10619, EC 5.1.3.3). Catalysed by aldose 1-epimerase: D1815_13655, D1815_16150.
Step 2: alpha-D-Galactose <=> alpha-D-Galactose 1-phosphate. ATP + alpha-D-Galactose <=> ADP + alpha-D-Galactose 1-phosphate (R01092, EC 2.7.1.6). Catalysed by galactokinase: galK (D1815_13760).
Step 3: alpha-D-Galactose 1-phosphate + UDP-glucose <=> UDP-alpha-D-galactose + D-Glucose 1-phosphate. UDP-glucose + alpha-D-Galactose 1-phosphate <=> D-Glucose 1-phosphate + UDP-alpha-D-galactose (R00955, EC 2.7.7.12). Catalysed by UDPglucose--hexose-1-phosphate uridylyltransferase: D1815_13755.
Step 4: UDP-alpha-D-galactose <=> UDP-glucose. UDP-glucose <=> UDP-alpha-D-galactose (R00291, EC 5.1.3.2). Catalysed by UDP-glucose 4-epimerase: galE (D1815_14180).

[Reaction sequence 28]
Step 1: 3-Methyl-2-oxobutanoic acid + Acetyl-CoA <=> alpha-Isopropylmalate. alpha-Isopropylmalate + CoA <=> Acetyl-CoA + 3-Methyl-2-oxobutanoic acid + H2O (R01213, EC 2.3.3.13). Catalysed by 2-isopropylmalate synthase: D1815_08405.
Step 2: alpha-Isopropylmalate => (2R,3S)-3-Isopropylmalate. alpha-Isopropylmalate <=> 2-Isopropylmaleate + H2O (R03968, EC 4.2.1.33). Catalysed by 3-isopropylmalate/(R)-2-methylmalate dehydratase large subunit: leuC; 3-isopropylmalate/(R)-2-methylmalate dehydratase small subunit: leuD. Then: (2R,3S)-3-Isopropylmalate <=> 2-Isopropylmaleate + H2O (R04001, EC 4.2.1.33). Catalysed by 3-isopropylmalate/(R)-2-methylmalate dehydratase large subunit: leuC; 3-isopropylmalate/(R)-2-methylmalate dehydratase small subunit: leuD.
Step 3: (2R,3S)-3-Isopropylmalate <=> 4-Methyl-2-oxopentanoate. (2R,3S)-3-Isopropylmalate + NAD+ <=> (2S)-2-Isopropyl-3-oxosuccinate + NADH + H+ (R04426, EC 1.1.1.85). Catalysed by 3-isopropylmalate dehydrogenase: leuB. Then: 4-Methyl-2-oxopentanoate + CO2 <=> (2S)-2-Isopropyl-3-oxosuccinate (R01652). Non-enzymatic.

[Reaction sequence 29 (genes listed for only part of it)]
Step 1: Acetyl-CoA <=> Malonyl-CoA. ATP + Acetyl-CoA + HCO3- <=> ADP + Orthophosphate + Malonyl-CoA (R00742, EC 6.4.1.2). Catalysed by acetyl-CoA carboxylase, biotin carboxylase subunit: accC (D1815_15685); acetyl-CoA carboxylase carboxyl transferase subunit alpha: D1815_09660; acetyl-CoA carboxylase carboxyl transferase subunit beta: D1815_21705; acetyl-CoA carboxylase biotin carboxyl carrier protein: accB (D1815_15680).
Step 2: Malonyl-CoA <=> Malonyl-[acyl-carrier protein]. Malonyl-CoA + Acyl-carrier protein <=> CoA + Malonyl-[acyl-carrier protein] (R01626, EC 2.3.1.39). Catalysed by [acyl-carrier-protein] S-malonyltransferase: fabD (D1815_20315).
Step 3: From the substrate of step 1: Acetyl-CoA <=> Acetyl-[acyl-carrier protein]. Reaction R01624. No gene is listed for this step.
Step 4: Acetyl-[acyl-carrier protein] + Malonyl-[acyl-carrier protein] <=> Acetoacetyl-[acp]. Reaction R04355 (D1815_07485, D1815_07540, D1815_07470, fabF), as in step 1 of reaction sequence 1.
  Alternative to steps 3-4: Acetyl-CoA + Malonyl-[acyl-carrier protein] <=> Acetoacetyl-[acp]. Acetyl-CoA + Malonyl-[acyl-carrier protein] <=> Acetoacetyl-[acp] + CoA + CO2 (R10707, EC 2.3.1.180). Catalysed by 3-oxoacyl-[acyl-carrier-protein] synthase III: D1815_07520, D1815_12240, D1815_15675, D1815_22850.

[Reaction sequence 30]
Step 1: D-Glucose 1-phosphate <=> dTDP-glucose. dTTP + D-Glucose 1-phosphate <=> Diphosphate + dTDP-glucose (R02328, EC 2.7.7.24). Catalysed by glucose-1-phosphate thymidylyltransferase: rfbA (D1815_16815), D1815_17135.
Step 2: dTDP-glucose <=> dTDP-4-oxo-6-deoxy-D-glucose. dTDP-glucose <=> dTDP-4-oxo-6-deoxy-D-glucose + H2O (R06513, EC 4.2.1.46). Catalysed by dTDP-glucose 4,6-dehydratase: rfbB (D1815_16810), D1815_16980.
Step 3: dTDP-4-oxo-6-deoxy-D-glucose <=> dTDP-4-dehydro-beta-L-rhamnose (R06514, EC 5.1.3.13). Catalysed by dTDP-4-dehydrorhamnose 3,5-epimerase: rfbC (D1815_16820).
Step 4: dTDP-4-dehydro-beta-L-rhamnose <=> dTDP-L-rhamnose. dTDP-L-rhamnose + NADP+ <=> dTDP-4-dehydro-beta-L-rhamnose + NADPH + H+ (R02777, EC 1.1.1.133). Catalysed by dTDP-4-dehydrorhamnose reductase: rfbD (D1815_16830).

[Reaction sequence 31]
Step 1: Octanoyl-[acp] <=> [Lipoyl-carrier protein E2]-N6-octanoyl-L-lysine. Octanoyl-[acp] + Lipoyl-carrier protein E2 <=> [Lipoyl-carrier protein E2]-N6-octanoyl-L-lysine + Acyl-carrier protein (R12427, EC 2.3.1.181). Catalysed by lipoyl(octanoyl) transferase: lipB (D1815_12635).
Step 2: [Lipoyl-carrier protein E2]-N6-octanoyl-L-lysine <=> Enzyme N6-(dihydrolipoyl)lysine. [Lipoyl-carrier protein E2]-N6-octanoyl-L-lysine + [Fe-S] cluster scaffold protein carrying a [4Fe-4S]2+ cluster + 2 S-Adenosyl-L-methionine + 2 Reduced [2Fe-2S] ferredoxin + 8 H+ <=> Enzyme N6-(dihydrolipoyl)lysine + [Fe-S] cluster scaffold protein + 2 Hydrogen sulfide + 4 Fe2+ + 2 L-Methionine + 2 5'-Deoxyadenosine + 2 Oxidized [2Fe-2S] ferredoxin (R12423, EC 2.8.1.8). Catalysed by lipoyl synthase: lipA (D1815_11200).
Step 3: From the substrate of step 1: Octanoyl-[acp] <=> [Glycine cleavage system H]-N6-octanoyl-L-lysine. Octanoyl-[acp] + Glycine cleavage system H <=> [Glycine cleavage system H]-N6-octanoyl-L-lysine + Acyl-carrier protein (R12428, EC 2.3.1.181). Catalysed by lipoyl(octanoyl) transferase: lipB.
Step 4: [Glycine cleavage system H]-N6-octanoyl-L-lysine <=> Dihydrolipoylprotein. [Glycine cleavage system H]-N6-octanoyl-L-lysine + [Fe-S] cluster scaffold protein carrying a [4Fe-4S]2+ cluster + 2 S-Adenosyl-L-methionine + 2 Reduced [2Fe-2S] ferredoxin + 8 H+ <=> Dihydrolipoylprotein + [Fe-S] cluster scaffold protein + 2 Hydrogen sulfide + 4 Fe2+ + 2 L-Methionine + 2 5'-Deoxyadenosine + 2 Oxidized [2Fe-2S] ferredoxin (R12424, EC 2.8.1.8). Catalysed by lipoyl synthase: lipA.

[Reaction sequence 32]
Step 1: L-Ornithine <=> L-Glutamate 5-semialdehyde. L-Ornithine + 2-Oxoglutarate <=> L-Glutamate 5-semialdehyde + L-Glutamate (R00667, EC 2.6.1.13). Catalysed by ornithine--oxo-acid transaminase: rocD (D1815_08110).
Step 2: L-Glutamate 5-semialdehyde <=> (S)-1-Pyrroline-5-carboxylate. L-Glutamate 5-semialdehyde <=> (S)-1-Pyrroline-5-carboxylate + H2O (R03314). Non-enzymatic.
Step 3: (S)-1-Pyrroline-5-carboxylate <=> L-Proline. L-Proline + NAD+ <=> (S)-1-Pyrroline-5-carboxylate + NADH + H+ (R01248, EC 1.5.1.2). Catalysed by pyrroline-5-carboxylate reductase: proC (D1815_01085). Alternatively: L-Proline + NADP+ <=> (S)-1-Pyrroline-5-carboxylate + NADPH + H+ (R01251, EC 1.5.1.2). Catalysed by pyrroline-5-carboxylate reductase: proC.
Step 4: L-Proline <=> (S)-1-Pyrroline-5-carboxylate. L-Proline + Quinone <=> (S)-1-Pyrroline-5-carboxylate + Hydroquinone (R01253, EC 1.5.5.2). Catalysed by proline dehydrogenase: D1815_04250.

[Reaction sequence 33]
Step 1: UDP-N-acetyl-alpha-D-glucosamine <=> UDP-N-acetyl-2-amino-2-deoxy-D-glucuronate. UDP-N-acetyl-alpha-D-glucosamine + 2 NAD+ + H2O <=> UDP-N-acetyl-2-amino-2-deoxy-D-glucuronate + 2 NADH + 2 H+ (R00421, EC 1.1.1.136). Catalysed by UDP-N-acetyl-D-glucosamine/UDP-N-acetyl-D-galactosamine dehydrogenase: D1815_04435.
Step 2: UDP-N-acetyl-2-amino-2-deoxy-D-glucuronate <=> UDP-N-acetyl-D-galactosaminuronic acid (R08706, EC 5.1.3.45). Catalysed by UDP-N-acetylglucosamine/UDP-N-acetyl-alpha-D-glucosaminouronate 4-epimerase: D1815_04430.
Step 3: From the substrate of step 1: UDP-N-acetyl-alpha-D-glucosamine <=> UDP-N-acetyl-D-galactosamine (R00418, EC 5.1.3.7). Catalysed by UDP-N-acetylglucosamine/UDP-N-acetyl-alpha-D-glucosaminouronate 4-epimerase: D1815_04430.
Step 4: UDP-N-acetyl-D-galactosamine <=> UDP-N-acetyl-D-galactosaminuronic acid. UDP-N-acetyl-D-galactosamine + 2 NAD+ + H2O <=> UDP-N-acetyl-D-galactosaminuronic acid + 2 NADH + 2 H+ (R06894, EC 1.1.1.-). Catalysed by UDP-N-acetyl-D-glucosamine/UDP-N-acetyl-D-galactosamine dehydrogenase: D1815_04435.

[Reaction sequence 34]
Step 1: Lycopene <=> gamma-Carotene (R05341, EC 5.5.1.19). Catalysed by lycopene beta-cyclase: D1815_18010.
Step 2: gamma-Carotene <=> beta-Carotene (R03824, EC 5.5.1.19). Catalysed by lycopene beta-cyclase: D1815_18010.
Step 3: beta-Carotene => beta-Cryptoxanthin. beta-Carotene + 2 Reduced ferredoxin + H+ + Oxygen <=> beta-Cryptoxanthin + 2 Oxidized ferredoxin + H2O (R07558, EC 1.14.15.24). Catalysed by beta-carotene 3-hydroxylase: D1815_09775.
Step 4: beta-Cryptoxanthin => Zeaxanthin. beta-Cryptoxanthin + 2 Reduced ferredoxin + H+ + Oxygen <=> Zeaxanthin + 2 Oxidized ferredoxin + H2O (R07559, EC 1.14.15.24). Catalysed by beta-carotene 3-hydroxylase: D1815_09775.

[Reaction sequence 35]
Step 1: Dimethylallyl diphosphate + Isopentenyl diphosphate <=> Geranyl diphosphate. Dimethylallyl diphosphate + Isopentenyl diphosphate <=> Diphosphate + Geranyl diphosphate (R01658, EC 2.5.1.1). Catalysed by geranylgeranyl diphosphate synthase, type II: D1815_18835.
Step 2: Geranyl diphosphate + Isopentenyl diphosphate <=> trans,trans-Farnesyl diphosphate. Geranyl diphosphate + Isopentenyl diphosphate <=> Diphosphate + trans,trans-Farnesyl diphosphate (R02003, EC 2.5.1.10). Catalysed by geranylgeranyl diphosphate synthase, type II: D1815_18835.
Step 3: trans,trans-Farnesyl diphosphate + Isopentenyl diphosphate <=> Geranylgeranyl diphosphate. trans,trans-Farnesyl diphosphate + Isopentenyl diphosphate <=> Diphosphate + Geranylgeranyl diphosphate (R02061, EC 2.5.1.29). Catalysed by geranylgeranyl diphosphate synthase, type II: D1815_18835.

[Reaction sequence 36]
Step 1: L-Glutamate <=> L-Glutamyl 5-phosphate. ATP + L-Glutamate <=> ADP + L-Glutamyl 5-phosphate (R00239, EC 2.7.2.11). Catalysed by glutamate 5-kinase: proB (D1815_01100).
Step 2: L-Glutamyl 5-phosphate <=> L-Glutamate 5-semialdehyde. L-Glutamate 5-semialdehyde + Orthophosphate + NADP+ <=> L-Glutamyl 5-phosphate + NADPH + H+ (R03313, EC 1.2.1.41). Catalysed by glutamate-5-semialdehyde dehydrogenase: D1815_01095.
Step 3: L-Glutamate 5-semialdehyde <=> (S)-1-Pyrroline-5-carboxylate. L-Glutamate 5-semialdehyde <=> (S)-1-Pyrroline-5-carboxylate + H2O (R03314). Non-enzymatic.
Step 4: (S)-1-Pyrroline-5-carboxylate <=> L-Proline. Reaction R01251 (proC), as in step 3 of reaction sequence 32.

[Reaction sequence 37]
Step 1: Nitrate <=> Nitrite. Nitrite + Acceptor + H2O <=> Nitrate + Reduced acceptor (R00798, EC 1.7.99.-). Catalysed by nitrate reductase (cytochrome): D1815_05210; nitrate reductase (cytochrome), electron transfer subunit: D1815_05215. Alternatively: 2 Ferrocytochrome + Nitrate <=> 2 Ferricytochrome + Nitrite + H2O (R03071, EC 1.9.6.1). Catalysed by nitrate reductase (cytochrome): D1815_05210.
Step 2: Nitrite <=> Ammonia. Ammonia + 3 NAD+ + 2 H2O <=> Nitrite + 3 NADH + 3 H+ (R00787, EC 1.7.1.15). Catalysed by nitrite reductase (NADH) large subunit: D1815_09210; nitrite reductase (NADH) small subunit: nirD (D1815_09215).

[Reaction sequence 38]
Step 1: Phosphatidate <=> CDP-diacylglycerol. CTP + Phosphatidate <=> Diphosphate + CDP-diacylglycerol (R01799, EC 2.7.7.41). Catalysed by phosphatidate cytidylyltransferase: D1815_11145.
Step 2: CDP-diacylglycerol <=> Phosphatidylserine. CDP-diacylglycerol + L-Serine <=> CMP + Phosphatidylserine (R01800, EC 2.7.8.8). Catalysed by CDP-diacylglycerol---serine O-phosphatidyltransferase: D1815_22900.
Step 3: Phosphatidylserine <=> Phosphatidylethanolamine. Phosphatidylserine <=> Phosphatidylethanolamine + CO2 (R02055, EC 4.1.1.65). Catalysed by phosphatidylserine decarboxylase: D1815_11150.

[Reaction sequence 39 (genes listed for only part of it)]
Step 1: D-Glucose 1-phosphate <=> UDP-glucose. Reaction R00289. No gene is listed for this step.
Step 2: UDP-glucose <=> Amylose. Reaction R00292. No gene is listed for this step.
Step 3: From the substrate of step 1: D-Glucose 1-phosphate <=> ADP-glucose. ATP + D-Glucose 1-phosphate <=> Diphosphate + ADP-glucose (R00948, EC 2.7.7.27). Catalysed by glucose-1-phosphate adenylyltransferase: D1815_05635.
Step 4: ADP-glucose <=> Amylose. ADP-glucose + Amylose <=> ADP + Amylose (R02421, EC 2.4.1.21). Catalysed by starch synthase: D1815_05640, D1815_15295.
Step 5: Amylose <=> Starch (R02110, EC 2.4.1.18). Catalysed by 1,4-alpha-glucan branching enzyme: glgB (D1815_05630).

[Reaction sequence 40]
Step 1: D-Fructose 6-phosphate <=> D-Mannose 6-phosphate. D-Mannose 6-phosphate <=> D-Fructose 6-phosphate (R00772, EC 5.3.1.8). Catalysed by mannose-6-phosphate isomerase: D1815_16835, D1815_22710.
Step 2: D-Mannose 6-phosphate <=> D-Mannose 1-phosphate (R01818, EC 5.4.2.8). Catalysed by phosphomannomutase: glmM (D1815_08330).
Step 3: D-Mannose 1-phosphate <=> GDP-mannose. GTP + D-Mannose 1-phosphate <=> Diphosphate + GDP-mannose (R00885, EC 2.7.7.13). Catalysed by mannose-1-phosphate guanylyltransferase: D1815_12305.

[Reaction sequence 41]
Step 1: GDP-mannose <=> GDP-4-dehydro-6-deoxy-D-mannose. GDP-mannose <=> GDP-4-dehydro-6-deoxy-D-mannose + H2O (R00888, EC 4.2.1.47). Catalysed by GDPmannose 4,6-dehydratase: gmd (D1815_16955).

The pathway described above: Metabolic pathways - Aquimarina sp. AD1
KEGG pathway aqa01100
